One subsystem of 17428 (SBRG/Pseudomonas_putida_GEMs), a genome-scale metabolic model of an organism or community that the file does not name: 4 reactions and 5 genes.
The model file names no subsystems; reactions are grouped by the subsystem or pathway that their identifiers have in BiGG, VMH, KEGG or MetaCyc, so a group may be only a fragment of its pathway.

1. UDP N acetylglucosamine acyltransferase hydroxydecanoyl, EC 2.3.1.129
   (R)-3-Hydroxydecanoyl-[acyl-carrier protein] + UDP-N-acetyl-D-glucosamine <-> Acyl carrier protein + UDP 3 O 3 hydroxydecanoyl N acetylglucosamine  (cytosol)
   Genes: PP_1915 and PP_1603

2. UDP 3 O acetylglucosamine deacetylase hydroxydecanoil
   H2O + UDP 3 O 3 hydroxydecanoyl N acetylglucosamine -> Acetate + UDP 3 O 3 hydroxydecanoyl D glucosamine  (cytosol)
   Genes: PP_1343

3. UDP 3 O 3 hydroxymyristoyl glucosamine acyltransferase
   (R)-3-Hydroxydodecanoyl-[acyl-carrier protein] + UDP 3 O 3 hydroxydecanoyl D glucosamine -> Acyl carrier protein + H+ + UDP 2 3 3 hydroxydode decanoyl glucosamine  (cytosol)
   Genes: PP_1601

4. Lipid A disaccaride synthase, EC 2.4.1.182
   2 3 3 hydroxydode decanoyl beta D glucosaminyl 1 phosphate + UDP 2 3 3 hydroxydode decanoyl glucosamine -> H+ + Lipid A Disaccharide dode and decanoyl + UDP  (cytosol)
   Genes: PP_1604

Subsystem: Lipopolysaccharide/O-antigen Biosynthesis